# Thiamine metabolism - Clostridium sp. SY8519
KEGG pathway cls00730
Organism: Clostridium sp. SY8519 (Prokaryotes > Bacteria > Clostridia > Clostridium)
Derived from the reference map by orthology, which does not show that the pathway is active here.
Class: Metabolism > Metabolism of cofactors and vitamins

Thiamine salvage pathway, HMP/HET => TMP (module M00899, complete in this genome)
1) 5-(2-Hydroxyethyl)-4-methylthiazole => 4-Methyl-5-(2-phosphooxyethyl)thiazole. ATP + 5-(2-Hydroxyethyl)-4-methylthiazole <=> ADP + 4-Methyl-5-(2-phosphooxyethyl)thiazole (R04448, EC 2.7.1.50). Catalysed by hydroxyethylthiazole kinase: CXIVA_04730.
2) New starting compound: 4-Amino-5-hydroxymethyl-2-methylpyrimidine => 4-Amino-2-methyl-5-(phosphooxymethyl)pyrimidine. ATP + 4-Amino-5-hydroxymethyl-2-methylpyrimidine <=> ADP + 4-Amino-2-methyl-5-(phosphooxymethyl)pyrimidine (R03471, EC 2.7.1.49). Catalysed by hydroxymethylpyrimidine/phosphomethylpyrimidine kinase: CXIVA_14730.
3) 4-Amino-2-methyl-5-(phosphooxymethyl)pyrimidine => 4-Amino-5-hydroxymethyl-2-methylpyrimidine diphosphate. ATP + 4-Amino-2-methyl-5-(phosphooxymethyl)pyrimidine <=> ADP + 4-Amino-5-hydroxymethyl-2-methylpyrimidine diphosphate (R04509, EC 2.7.4.7). Catalysed by hydroxymethylpyrimidine/phosphomethylpyrimidine kinase: CXIVA_14730.
4) 4-Amino-5-hydroxymethyl-2-methylpyrimidine diphosphate + 4-Methyl-5-(2-phosphooxyethyl)thiazole => Thiamin monophosphate. 4-Amino-5-hydroxymethyl-2-methylpyrimidine diphosphate + 4-Methyl-5-(2-phosphooxyethyl)thiazole <=> Diphosphate + Thiamin monophosphate (R03223, EC 2.5.1.3). Catalysed by thiamine-phosphate pyrophosphorylase: CXIVA_04740.

Thiamine biosynthesis, prokaryotes, AIR (+ DXP/tyrosine) => TMP/TPP (module M00127, partly present)
1) Sulfur-carrier protein => Adenylyl-[sulfur-carrier protein]. Reaction R07459. No gene is listed for this step.
2) Adenylyl-[sulfur-carrier protein] => Thiocarboxy-[sulfur-carrier protein]. [Enzyme]-S-sulfanylcysteine + Adenylyl-[sulfur-carrier protein] + Reduced acceptor <=> AMP + Thiocarboxy-[sulfur-carrier protein] + [Enzyme]-cysteine + Acceptor (R07461, EC 2.8.1.4). Catalysed by tRNA uracil 4-sulfurtransferase: CXIVA_21720.
3) New starting compound: L-Tyrosine => Iminoglycine. L-Tyrosine + S-Adenosyl-L-methionine + Reduced acceptor <=> Iminoglycine + 4-Cresol + 5'-Deoxyadenosine + L-Methionine + Acceptor (R10246, EC 4.1.99.19). Catalysed by 2-iminoacetate synthase: CXIVA_17300.
4) 1-Deoxy-D-xylulose 5-phosphate + Iminoglycine + Thiocarboxy-[sulfur-carrier protein] => 2-[(2R,5Z)-2-Carboxy-4-methylthiazol-5(2H)-ylidene]ethyl phosphate. 1-Deoxy-D-xylulose 5-phosphate + Iminoglycine + Thiocarboxy-[sulfur-carrier protein] <=> 2-[(2R,5Z)-2-Carboxy-4-methylthiazol-5(2H)-ylidene]ethyl phosphate + Sulfur-carrier protein + 2 H2O (R10247, EC 2.8.1.10). Catalysed by thiazole synthase: CXIVA_17290.
5) 2-[(2R,5Z)-2-Carboxy-4-methylthiazol-5(2H)-ylidene]ethyl phosphate => 2-(2-Carboxy-4-methylthiazol-5-yl)ethyl phosphate. Reaction R09977. No gene is listed for this step.
6) New starting compound: Aminoimidazole ribotide => 4-Amino-2-methyl-5-(phosphooxymethyl)pyrimidine. Aminoimidazole ribotide + S-Adenosyl-L-methionine <=> 4-Amino-2-methyl-5-(phosphooxymethyl)pyrimidine + 5'-Deoxyadenosine + L-Methionine + Formate + CO (R03472, EC 4.1.99.17). Catalysed by phosphomethylpyrimidine synthase: CXIVA_14740.
7) 4-Amino-2-methyl-5-(phosphooxymethyl)pyrimidine => 4-Amino-5-hydroxymethyl-2-methylpyrimidine diphosphate. Reaction R04509 (CXIVA_14730), as in step 3 of module M00899.
8) 4-Amino-5-hydroxymethyl-2-methylpyrimidine diphosphate + 2-(2-Carboxy-4-methylthiazol-5-yl)ethyl phosphate => Thiamin monophosphate. 4-Amino-5-hydroxymethyl-2-methylpyrimidine diphosphate + 2-(2-Carboxy-4-methylthiazol-5-yl)ethyl phosphate <=> Thiamin monophosphate + Diphosphate + CO2 (R10712, EC 2.5.1.3). Catalysed by thiamine-phosphate pyrophosphorylase: CXIVA_04740.
9) Thiamin monophosphate => Thiamin diphosphate. Reaction R00617. No gene is listed for this step.

Further reactions
Thiamin monophosphate => Thiamine. Thiamin monophosphate + H2O <=> Thiamine + Orthophosphate (R02135, EC 3.1.3.100). Catalysed by ribosome biogenesis GTPase / thiamine phosphate phosphatase: CXIVA_25900.
Thiamine => Thiamin diphosphate. ATP + Thiamine <=> AMP + Thiamin diphosphate (R00619, EC 2.7.6.2). Catalysed by thiamine pyrophosphokinase: HI80 (CXIVA_25880).
Thiamin diphosphate => Thiamin monophosphate. Thiamin diphosphate + H2O <=> Thiamin monophosphate + Orthophosphate (R00615, EC 3.6.1.-). Catalysed by ribosome biogenesis GTPase / thiamine phosphate phosphatase: CXIVA_25900.
Thiamin diphosphate => Thiamin triphosphate. Thiamin diphosphate + ADP <=> Thiamin triphosphate + AMP (R11319, EC 2.7.4.3). Catalysed by adenylate kinase: CXIVA_18100.
D-Glyceraldehyde 3-phosphate + Pyruvate => 1-Deoxy-D-xylulose 5-phosphate. Pyruvate + D-Glyceraldehyde 3-phosphate <=> 1-Deoxy-D-xylulose 5-phosphate + CO2 (R05636, EC 2.2.1.7). Catalysed by 1-deoxy-D-xylulose-5-phosphate synthase: CXIVA_24230.
[Enzyme]-cysteine + L-Cysteine => [Enzyme]-S-sulfanylcysteine. [Enzyme]-cysteine + L-Cysteine <=> [Enzyme]-S-sulfanylcysteine + L-Alanine (R07460, EC 2.8.1.7). Catalysed by cysteine desulfurase: CXIVA_19690, CXIVA_21710.

Compounds on the reference map, across all species
NAD+; Pyridoxal phosphate; Pyruvate; Glycine; Thiamin diphosphate; L-Tyrosine; L-Cysteine; D-Glyceraldehyde 3-phosphate; Thiamine; Thiamin monophosphate; 4-Amino-5-hydroxymethyl-2-methylpyrimidine; Thiamine acetic acid; Thiamin triphosphate; Aminoimidazole ribotide; 5-(2-Hydroxyethyl)-4-methylthiazole; 4-Methyl-5-(2-phosphooxyethyl)thiazole; 4-Amino-2-methyl-5-(phosphooxymethyl)pyrimidine; 4-Amino-5-hydroxymethyl-2-methylpyrimidine diphosphate; Thiamine aldehyde; 1-Deoxy-D-xylulose 5-phosphate; Iminoglycine; Sulfur-carrier protein; [Enzyme]-cysteine; [Enzyme]-S-sulfanylcysteine; Adenylyl-[sulfur-carrier protein]; Thiocarboxy-[sulfur-carrier protein]; N-Formyl-4-amino-5-aminomethyl-2-methylpyrimidine; 2-[(2R,5Z)-2-Carboxy-4-methylthiazol-5(2H)-ylidene]ethyl phosphate; 2-(2-Carboxy-4-methylthiazol-5-yl)ethyl phosphate; 4-Amino-5-aminomethyl-2-methylpyrimidine; ADP-5-ethyl-4-methylthiazole-2-carboxylate

Modules complete in this genome
Thiamine salvage pathway, HMP/HET => TMP (M00899)

Related pathways
Glycolysis / Gluconeogenesis; Purine metabolism; Glycine, serine and threonine metabolism; Cysteine and methionine metabolism; Phenylalanine, tyrosine and tryptophan biosynthesis; Vitamin B6 metabolism
